Diacylglycerol O-acyltransferase (Diacylglycerol O-acyltransferase 1, Dgat1, UniProt Q9ERM3) (part 23 of 33)

Organism: Rattus norvegicus

Reactions catalysed
DG(10:0/13:0/0:0) + Isoheneicosanoyl-CoA => TG(10:0/13:0/i-21:0) + Coenzyme A
DG(10:0/13:0/0:0) + Isodocosanoyl-CoA => TG(10:0/13:0/i-22:0) + Coenzyme A
DG(10:0/13:0/0:0) + Isotetracosanoyl-CoA => TG(10:0/13:0/i-24:0) + Coenzyme A
DG(10:0/14:0/0:0) + Anteisotridecanoyl-CoA => TG(10:0/14:0/a-13:0) + Coenzyme A
DG(10:0/14:0/0:0) + Anteisopentadecanoyl-CoA => TG(10:0/14:0/a-15:0) + Coenzyme A
DG(10:0/14:0/0:0) + Anteisoheptadecanoyl-CoA => TG(10:0/14:0/a-17:0) + Coenzyme A
DG(10:0/14:0/0:0) + Anteisoheneicosanoyl-CoA => TG(10:0/14:0/a-21:0) + Coenzyme A
DG(10:0/14:0/0:0) + Anteisopentacosanoyl-CoA => TG(10:0/14:0/a-25:0) + Coenzyme A
DG(10:0/14:0/0:0) + Isododecanoyl-CoA => TG(10:0/14:0/i-12:0) + Coenzyme A
DG(10:0/14:0/0:0) + Isotridecanoyl-CoA => TG(10:0/14:0/i-13:0) + Coenzyme A
DG(10:0/14:0/0:0) + Isotetradecanoyl-CoA => TG(10:0/14:0/i-14:0) + Coenzyme A
DG(10:0/14:0/0:0) + Isopentadecanoyl-CoA => TG(10:0/14:0/i-15:0) + Coenzyme A
DG(10:0/14:0/0:0) + Isohexadecanoyl-CoA => TG(10:0/14:0/i-16:0) + Coenzyme A
DG(10:0/14:0/0:0) + Isoheptadecanoyl-CoA => TG(10:0/14:0/i-17:0) + Coenzyme A
DG(10:0/14:0/0:0) + Isooctadecanoyl-CoA => TG(10:0/14:0/i-18:0) + Coenzyme A
DG(10:0/14:0/0:0) + Isononadecanoyl-CoA => TG(10:0/14:0/i-19:0) + Coenzyme A
DG(10:0/14:0/0:0) + Isoeicosanoyl-CoA => TG(10:0/14:0/i-20:0) + Coenzyme A
DG(10:0/14:0/0:0) + Isoheneicosanoyl-CoA => TG(10:0/14:0/i-21:0) + Coenzyme A
DG(10:0/14:0/0:0) + Isodocosanoyl-CoA => TG(10:0/14:0/i-22:0) + Coenzyme A
DG(10:0/14:0/0:0) + Isotetracosanoyl-CoA => TG(10:0/14:0/i-24:0) + Coenzyme A
DG(10:0/15:0/0:0) + Anteisotridecanoyl-CoA => TG(10:0/15:0/a-13:0) + Coenzyme A
DG(10:0/15:0/0:0) + Anteisopentadecanoyl-CoA => TG(10:0/15:0/a-15:0) + Coenzyme A
DG(10:0/15:0/0:0) + Anteisoheptadecanoyl-CoA => TG(10:0/15:0/a-17:0) + Coenzyme A
DG(10:0/15:0/0:0) + Anteisoheneicosanoyl-CoA => TG(10:0/15:0/a-21:0) + Coenzyme A
DG(10:0/15:0/0:0) + Anteisopentacosanoyl-CoA => TG(10:0/15:0/a-25:0) + Coenzyme A
DG(10:0/15:0/0:0) + Isododecanoyl-CoA => TG(10:0/15:0/i-12:0) + Coenzyme A
DG(10:0/15:0/0:0) + Isotridecanoyl-CoA => TG(10:0/15:0/i-13:0) + Coenzyme A
DG(10:0/15:0/0:0) + Isotetradecanoyl-CoA => TG(10:0/15:0/i-14:0) + Coenzyme A
DG(10:0/15:0/0:0) + Isopentadecanoyl-CoA => TG(10:0/15:0/i-15:0) + Coenzyme A
DG(10:0/15:0/0:0) + Isohexadecanoyl-CoA => TG(10:0/15:0/i-16:0) + Coenzyme A
DG(10:0/15:0/0:0) + Isoheptadecanoyl-CoA => TG(10:0/15:0/i-17:0) + Coenzyme A
DG(10:0/15:0/0:0) + Isooctadecanoyl-CoA => TG(10:0/15:0/i-18:0) + Coenzyme A
DG(10:0/15:0/0:0) + Isononadecanoyl-CoA => TG(10:0/15:0/i-19:0) + Coenzyme A
DG(10:0/15:0/0:0) + Isoeicosanoyl-CoA => TG(10:0/15:0/i-20:0) + Coenzyme A
DG(10:0/15:0/0:0) + Isoheneicosanoyl-CoA => TG(10:0/15:0/i-21:0) + Coenzyme A
DG(10:0/15:0/0:0) + Isodocosanoyl-CoA => TG(10:0/15:0/i-22:0) + Coenzyme A
DG(10:0/15:0/0:0) + Isotetracosanoyl-CoA => TG(10:0/15:0/i-24:0) + Coenzyme A
DG(10:0/16:0/0:0) + Anteisotridecanoyl-CoA => TG(10:0/16:0/a-13:0) + Coenzyme A
DG(10:0/16:0/0:0) + Anteisopentadecanoyl-CoA => TG(10:0/16:0/a-15:0) + Coenzyme A
DG(10:0/16:0/0:0) + Anteisoheptadecanoyl-CoA => TG(10:0/16:0/a-17:0) + Coenzyme A
DG(10:0/16:0/0:0) + Anteisoheneicosanoyl-CoA => TG(10:0/16:0/a-21:0) + Coenzyme A
DG(10:0/16:0/0:0) + Anteisopentacosanoyl-CoA => TG(10:0/16:0/a-25:0) + Coenzyme A
DG(10:0/16:0/0:0) + Isododecanoyl-CoA => TG(10:0/16:0/i-12:0) + Coenzyme A
DG(10:0/16:0/0:0) + Isotridecanoyl-CoA => TG(10:0/16:0/i-13:0) + Coenzyme A
DG(10:0/16:0/0:0) + Isotetradecanoyl-CoA => TG(10:0/16:0/i-14:0) + Coenzyme A
DG(10:0/16:0/0:0) + Isopentadecanoyl-CoA => TG(10:0/16:0/i-15:0) + Coenzyme A
DG(10:0/16:0/0:0) + Isohexadecanoyl-CoA => TG(10:0/16:0/i-16:0) + Coenzyme A
DG(10:0/16:0/0:0) + Isoheptadecanoyl-CoA => TG(10:0/16:0/i-17:0) + Coenzyme A
DG(10:0/16:0/0:0) + Isooctadecanoyl-CoA => TG(10:0/16:0/i-18:0) + Coenzyme A
DG(10:0/16:0/0:0) + Isononadecanoyl-CoA => TG(10:0/16:0/i-19:0) + Coenzyme A
DG(10:0/16:0/0:0) + Isoeicosanoyl-CoA => TG(10:0/16:0/i-20:0) + Coenzyme A
DG(10:0/16:0/0:0) + Isoheneicosanoyl-CoA => TG(10:0/16:0/i-21:0) + Coenzyme A
DG(10:0/16:0/0:0) + Isodocosanoyl-CoA => TG(10:0/16:0/i-22:0) + Coenzyme A
DG(10:0/16:0/0:0) + Isotetracosanoyl-CoA => TG(10:0/16:0/i-24:0) + Coenzyme A
DG(10:0/17:0/0:0) + Anteisotridecanoyl-CoA => TG(10:0/17:0/a-13:0) + Coenzyme A
DG(10:0/17:0/0:0) + Anteisopentadecanoyl-CoA => TG(10:0/17:0/a-15:0) + Coenzyme A
DG(10:0/17:0/0:0) + Anteisoheptadecanoyl-CoA => TG(10:0/17:0/a-17:0) + Coenzyme A
DG(10:0/17:0/0:0) + Anteisoheneicosanoyl-CoA => TG(10:0/17:0/a-21:0) + Coenzyme A
DG(10:0/17:0/0:0) + Anteisopentacosanoyl-CoA => TG(10:0/17:0/a-25:0) + Coenzyme A
DG(10:0/17:0/0:0) + Isododecanoyl-CoA => TG(10:0/17:0/i-12:0) + Coenzyme A
DG(10:0/17:0/0:0) + Isotridecanoyl-CoA => TG(10:0/17:0/i-13:0) + Coenzyme A
DG(10:0/17:0/0:0) + Isotetradecanoyl-CoA => TG(10:0/17:0/i-14:0) + Coenzyme A
DG(10:0/17:0/0:0) + Isopentadecanoyl-CoA => TG(10:0/17:0/i-15:0) + Coenzyme A
DG(10:0/17:0/0:0) + Isohexadecanoyl-CoA => TG(10:0/17:0/i-16:0) + Coenzyme A
DG(10:0/17:0/0:0) + Isoheptadecanoyl-CoA => TG(10:0/17:0/i-17:0) + Coenzyme A
DG(10:0/17:0/0:0) + Isooctadecanoyl-CoA => TG(10:0/17:0/i-18:0) + Coenzyme A
DG(10:0/17:0/0:0) + Isononadecanoyl-CoA => TG(10:0/17:0/i-19:0) + Coenzyme A
DG(10:0/17:0/0:0) + Isoeicosanoyl-CoA => TG(10:0/17:0/i-20:0) + Coenzyme A
DG(10:0/17:0/0:0) + Isoheneicosanoyl-CoA => TG(10:0/17:0/i-21:0) + Coenzyme A
DG(10:0/17:0/0:0) + Isodocosanoyl-CoA => TG(10:0/17:0/i-22:0) + Coenzyme A
DG(10:0/17:0/0:0) + Isotetracosanoyl-CoA => TG(10:0/17:0/i-24:0) + Coenzyme A
DG(10:0/18:0/0:0) + Anteisotridecanoyl-CoA => TG(10:0/18:0/a-13:0) + Coenzyme A
DG(10:0/18:0/0:0) + Anteisopentadecanoyl-CoA => TG(10:0/18:0/a-15:0) + Coenzyme A
DG(10:0/18:0/0:0) + Anteisoheptadecanoyl-CoA => TG(10:0/18:0/a-17:0) + Coenzyme A
DG(10:0/18:0/0:0) + Anteisoheneicosanoyl-CoA => TG(10:0/18:0/a-21:0) + Coenzyme A
DG(10:0/18:0/0:0) + Anteisopentacosanoyl-CoA => TG(10:0/18:0/a-25:0) + Coenzyme A
DG(10:0/18:0/0:0) + Isododecanoyl-CoA => TG(10:0/18:0/i-12:0) + Coenzyme A
DG(10:0/18:0/0:0) + Isotridecanoyl-CoA => TG(10:0/18:0/i-13:0) + Coenzyme A
DG(10:0/18:0/0:0) + Isotetradecanoyl-CoA => TG(10:0/18:0/i-14:0) + Coenzyme A
DG(10:0/18:0/0:0) + Isopentadecanoyl-CoA => TG(10:0/18:0/i-15:0) + Coenzyme A
DG(10:0/18:0/0:0) + Isohexadecanoyl-CoA => TG(10:0/18:0/i-16:0) + Coenzyme A
DG(10:0/18:0/0:0) + Isoheptadecanoyl-CoA => TG(10:0/18:0/i-17:0) + Coenzyme A
DG(10:0/18:0/0:0) + Isooctadecanoyl-CoA => TG(10:0/18:0/i-18:0) + Coenzyme A
DG(10:0/18:0/0:0) + Isononadecanoyl-CoA => TG(10:0/18:0/i-19:0) + Coenzyme A
DG(10:0/18:0/0:0) + Isoeicosanoyl-CoA => TG(10:0/18:0/i-20:0) + Coenzyme A
DG(10:0/18:0/0:0) + Isoheneicosanoyl-CoA => TG(10:0/18:0/i-21:0) + Coenzyme A
DG(10:0/18:0/0:0) + Isodocosanoyl-CoA => TG(10:0/18:0/i-22:0) + Coenzyme A
DG(10:0/18:0/0:0) + Isotetracosanoyl-CoA => TG(10:0/18:0/i-24:0) + Coenzyme A
DG(10:0/19:0/0:0) + Anteisotridecanoyl-CoA => TG(10:0/19:0/a-13:0) + Coenzyme A
DG(10:0/19:0/0:0) + Anteisopentadecanoyl-CoA => TG(10:0/19:0/a-15:0) + Coenzyme A
DG(10:0/19:0/0:0) + Anteisoheptadecanoyl-CoA => TG(10:0/19:0/a-17:0) + Coenzyme A
DG(10:0/19:0/0:0) + Anteisoheneicosanoyl-CoA => TG(10:0/19:0/a-21:0) + Coenzyme A
DG(10:0/19:0/0:0) + Anteisopentacosanoyl-CoA => TG(10:0/19:0/a-25:0) + Coenzyme A
DG(10:0/19:0/0:0) + Isododecanoyl-CoA => TG(10:0/19:0/i-12:0) + Coenzyme A
DG(10:0/19:0/0:0) + Isotridecanoyl-CoA => TG(10:0/19:0/i-13:0) + Coenzyme A
DG(10:0/19:0/0:0) + Isotetradecanoyl-CoA => TG(10:0/19:0/i-14:0) + Coenzyme A
DG(10:0/19:0/0:0) + Isopentadecanoyl-CoA => TG(10:0/19:0/i-15:0) + Coenzyme A
DG(10:0/19:0/0:0) + Isohexadecanoyl-CoA => TG(10:0/19:0/i-16:0) + Coenzyme A
DG(10:0/19:0/0:0) + Isoheptadecanoyl-CoA => TG(10:0/19:0/i-17:0) + Coenzyme A
DG(10:0/19:0/0:0) + Isooctadecanoyl-CoA => TG(10:0/19:0/i-18:0) + Coenzyme A
DG(10:0/19:0/0:0) + Isononadecanoyl-CoA => TG(10:0/19:0/i-19:0) + Coenzyme A
DG(10:0/19:0/0:0) + Isoeicosanoyl-CoA => TG(10:0/19:0/i-20:0) + Coenzyme A
DG(10:0/19:0/0:0) + Isoheneicosanoyl-CoA => TG(10:0/19:0/i-21:0) + Coenzyme A
DG(10:0/19:0/0:0) + Isodocosanoyl-CoA => TG(10:0/19:0/i-22:0) + Coenzyme A
DG(10:0/19:0/0:0) + Isotetracosanoyl-CoA => TG(10:0/19:0/i-24:0) + Coenzyme A
DG(10:0/20:0/0:0) + Anteisotridecanoyl-CoA => TG(10:0/20:0/a-13:0) + Coenzyme A
DG(10:0/20:0/0:0) + Anteisopentadecanoyl-CoA => TG(10:0/20:0/a-15:0) + Coenzyme A
DG(10:0/20:0/0:0) + Anteisoheptadecanoyl-CoA => TG(10:0/20:0/a-17:0) + Coenzyme A
DG(10:0/20:0/0:0) + Anteisoheneicosanoyl-CoA => TG(10:0/20:0/a-21:0) + Coenzyme A
DG(10:0/20:0/0:0) + Anteisopentacosanoyl-CoA => TG(10:0/20:0/a-25:0) + Coenzyme A
DG(10:0/20:0/0:0) + Isododecanoyl-CoA => TG(10:0/20:0/i-12:0) + Coenzyme A
DG(10:0/20:0/0:0) + Isotridecanoyl-CoA => TG(10:0/20:0/i-13:0) + Coenzyme A
DG(10:0/20:0/0:0) + Isotetradecanoyl-CoA => TG(10:0/20:0/i-14:0) + Coenzyme A
DG(10:0/20:0/0:0) + Isopentadecanoyl-CoA => TG(10:0/20:0/i-15:0) + Coenzyme A
DG(10:0/20:0/0:0) + Isohexadecanoyl-CoA => TG(10:0/20:0/i-16:0) + Coenzyme A
DG(10:0/20:0/0:0) + Isoheptadecanoyl-CoA => TG(10:0/20:0/i-17:0) + Coenzyme A
DG(10:0/20:0/0:0) + Isooctadecanoyl-CoA => TG(10:0/20:0/i-18:0) + Coenzyme A
DG(10:0/20:0/0:0) + Isononadecanoyl-CoA => TG(10:0/20:0/i-19:0) + Coenzyme A
DG(10:0/20:0/0:0) + Isoeicosanoyl-CoA => TG(10:0/20:0/i-20:0) + Coenzyme A
DG(10:0/20:0/0:0) + Isoheneicosanoyl-CoA => TG(10:0/20:0/i-21:0) + Coenzyme A
DG(10:0/20:0/0:0) + Isodocosanoyl-CoA => TG(10:0/20:0/i-22:0) + Coenzyme A
DG(10:0/20:0/0:0) + Isotetracosanoyl-CoA => TG(10:0/20:0/i-24:0) + Coenzyme A
DG(10:0/21:0/0:0) + Anteisotridecanoyl-CoA => TG(10:0/21:0/a-13:0) + Coenzyme A
DG(10:0/21:0/0:0) + Anteisopentadecanoyl-CoA => TG(10:0/21:0/a-15:0) + Coenzyme A
DG(10:0/21:0/0:0) + Anteisoheptadecanoyl-CoA => TG(10:0/21:0/a-17:0) + Coenzyme A
DG(10:0/21:0/0:0) + Anteisoheneicosanoyl-CoA => TG(10:0/21:0/a-21:0) + Coenzyme A
DG(10:0/21:0/0:0) + Anteisopentacosanoyl-CoA => TG(10:0/21:0/a-25:0) + Coenzyme A
DG(10:0/21:0/0:0) + Isododecanoyl-CoA => TG(10:0/21:0/i-12:0) + Coenzyme A
DG(10:0/21:0/0:0) + Isotridecanoyl-CoA => TG(10:0/21:0/i-13:0) + Coenzyme A
DG(10:0/21:0/0:0) + Isotetradecanoyl-CoA => TG(10:0/21:0/i-14:0) + Coenzyme A
DG(10:0/21:0/0:0) + Isopentadecanoyl-CoA => TG(10:0/21:0/i-15:0) + Coenzyme A
DG(10:0/21:0/0:0) + Isohexadecanoyl-CoA => TG(10:0/21:0/i-16:0) + Coenzyme A
DG(10:0/21:0/0:0) + Isoheptadecanoyl-CoA => TG(10:0/21:0/i-17:0) + Coenzyme A
DG(10:0/21:0/0:0) + Isooctadecanoyl-CoA => TG(10:0/21:0/i-18:0) + Coenzyme A
DG(10:0/21:0/0:0) + Isononadecanoyl-CoA => TG(10:0/21:0/i-19:0) + Coenzyme A
DG(10:0/21:0/0:0) + Isoeicosanoyl-CoA => TG(10:0/21:0/i-20:0) + Coenzyme A
DG(10:0/21:0/0:0) + Isoheneicosanoyl-CoA => TG(10:0/21:0/i-21:0) + Coenzyme A
DG(10:0/21:0/0:0) + Isodocosanoyl-CoA => TG(10:0/21:0/i-22:0) + Coenzyme A
DG(10:0/21:0/0:0) + Isotetracosanoyl-CoA => TG(10:0/21:0/i-24:0) + Coenzyme A
DG(10:0/22:0/0:0) + Anteisotridecanoyl-CoA => TG(10:0/22:0/a-13:0) + Coenzyme A
DG(10:0/22:0/0:0) + Anteisopentadecanoyl-CoA => TG(10:0/22:0/a-15:0) + Coenzyme A
DG(10:0/22:0/0:0) + Anteisoheptadecanoyl-CoA => TG(10:0/22:0/a-17:0) + Coenzyme A
DG(10:0/22:0/0:0) + Anteisoheneicosanoyl-CoA => TG(10:0/22:0/a-21:0) + Coenzyme A
DG(10:0/22:0/0:0) + Anteisopentacosanoyl-CoA => TG(10:0/22:0/a-25:0) + Coenzyme A
DG(10:0/22:0/0:0) + Isododecanoyl-CoA => TG(10:0/22:0/i-12:0) + Coenzyme A
DG(10:0/22:0/0:0) + Isotridecanoyl-CoA => TG(10:0/22:0/i-13:0) + Coenzyme A
DG(10:0/22:0/0:0) + Isotetradecanoyl-CoA => TG(10:0/22:0/i-14:0) + Coenzyme A
DG(10:0/22:0/0:0) + Isopentadecanoyl-CoA => TG(10:0/22:0/i-15:0) + Coenzyme A
DG(10:0/22:0/0:0) + Isohexadecanoyl-CoA => TG(10:0/22:0/i-16:0) + Coenzyme A
DG(10:0/22:0/0:0) + Isoheptadecanoyl-CoA => TG(10:0/22:0/i-17:0) + Coenzyme A
DG(10:0/22:0/0:0) + Isooctadecanoyl-CoA => TG(10:0/22:0/i-18:0) + Coenzyme A
DG(10:0/22:0/0:0) + Isononadecanoyl-CoA => TG(10:0/22:0/i-19:0) + Coenzyme A
DG(10:0/22:0/0:0) + Isoeicosanoyl-CoA => TG(10:0/22:0/i-20:0) + Coenzyme A
DG(10:0/22:0/0:0) + Isoheneicosanoyl-CoA => TG(10:0/22:0/i-21:0) + Coenzyme A
DG(10:0/22:0/0:0) + Isodocosanoyl-CoA => TG(10:0/22:0/i-22:0) + Coenzyme A
DG(10:0/22:0/0:0) + Isotetracosanoyl-CoA => TG(10:0/22:0/i-24:0) + Coenzyme A
DG(10:0/8:0/0:0) + Anteisotridecanoyl-CoA => TG(10:0/8:0/a-13:0) + Coenzyme A
DG(10:0/8:0/0:0) + Anteisopentadecanoyl-CoA => TG(10:0/8:0/a-15:0) + Coenzyme A
DG(10:0/8:0/0:0) + Anteisoheptadecanoyl-CoA => TG(10:0/8:0/a-17:0) + Coenzyme A
DG(10:0/8:0/0:0) + Anteisoheneicosanoyl-CoA => TG(10:0/8:0/a-21:0) + Coenzyme A
DG(10:0/8:0/0:0) + Anteisopentacosanoyl-CoA => TG(10:0/8:0/a-25:0) + Coenzyme A
DG(10:0/8:0/0:0) + Isododecanoyl-CoA => TG(10:0/8:0/i-12:0) + Coenzyme A
DG(10:0/8:0/0:0) + Isotridecanoyl-CoA => TG(10:0/8:0/i-13:0) + Coenzyme A
DG(10:0/8:0/0:0) + Isotetradecanoyl-CoA => TG(10:0/8:0/i-14:0) + Coenzyme A
DG(10:0/8:0/0:0) + Isopentadecanoyl-CoA => TG(10:0/8:0/i-15:0) + Coenzyme A
DG(10:0/8:0/0:0) + Isohexadecanoyl-CoA => TG(10:0/8:0/i-16:0) + Coenzyme A
DG(10:0/8:0/0:0) + Isoheptadecanoyl-CoA => TG(10:0/8:0/i-17:0) + Coenzyme A
DG(10:0/8:0/0:0) + Isooctadecanoyl-CoA => TG(10:0/8:0/i-18:0) + Coenzyme A
DG(10:0/8:0/0:0) + Isononadecanoyl-CoA => TG(10:0/8:0/i-19:0) + Coenzyme A
DG(10:0/8:0/0:0) + Isoeicosanoyl-CoA => TG(10:0/8:0/i-20:0) + Coenzyme A
DG(10:0/8:0/0:0) + Isoheneicosanoyl-CoA => TG(10:0/8:0/i-21:0) + Coenzyme A
DG(10:0/8:0/0:0) + Isodocosanoyl-CoA => TG(10:0/8:0/i-22:0) + Coenzyme A
DG(10:0/8:0/0:0) + Isotetracosanoyl-CoA => TG(10:0/8:0/i-24:0) + Coenzyme A
DG(10:0/a-13:0/0:0) + Anteisotridecanoyl-CoA => TG(10:0/a-13:0/a-13:0) + Coenzyme A
DG(10:0/a-13:0/0:0) + Anteisopentadecanoyl-CoA => TG(10:0/a-13:0/a-15:0) + Coenzyme A
DG(10:0/a-13:0/0:0) + Anteisoheptadecanoyl-CoA => TG(10:0/a-13:0/a-17:0) + Coenzyme A
DG(10:0/a-13:0/0:0) + Anteisoheneicosanoyl-CoA => TG(10:0/a-13:0/a-21:0) + Coenzyme A
DG(10:0/a-13:0/0:0) + Anteisopentacosanoyl-CoA => TG(10:0/a-13:0/a-25:0) + Coenzyme A
DG(10:0/a-13:0/0:0) + Isododecanoyl-CoA => TG(10:0/a-13:0/i-12:0) + Coenzyme A
DG(10:0/a-13:0/0:0) + Isotridecanoyl-CoA => TG(10:0/a-13:0/i-13:0) + Coenzyme A
DG(10:0/a-13:0/0:0) + Isotetradecanoyl-CoA => TG(10:0/a-13:0/i-14:0) + Coenzyme A
DG(10:0/a-13:0/0:0) + Isopentadecanoyl-CoA => TG(10:0/a-13:0/i-15:0) + Coenzyme A
DG(10:0/a-13:0/0:0) + Isohexadecanoyl-CoA => TG(10:0/a-13:0/i-16:0) + Coenzyme A
DG(10:0/a-13:0/0:0) + Isoheptadecanoyl-CoA => TG(10:0/a-13:0/i-17:0) + Coenzyme A
DG(10:0/a-13:0/0:0) + Isooctadecanoyl-CoA => TG(10:0/a-13:0/i-18:0) + Coenzyme A
DG(10:0/a-13:0/0:0) + Isononadecanoyl-CoA => TG(10:0/a-13:0/i-19:0) + Coenzyme A
DG(10:0/a-13:0/0:0) + Isoeicosanoyl-CoA => TG(10:0/a-13:0/i-20:0) + Coenzyme A
DG(10:0/a-13:0/0:0) + Isoheneicosanoyl-CoA => TG(10:0/a-13:0/i-21:0) + Coenzyme A
DG(10:0/a-13:0/0:0) + Isodocosanoyl-CoA => TG(10:0/a-13:0/i-22:0) + Coenzyme A
DG(10:0/a-13:0/0:0) + Isotetracosanoyl-CoA => TG(10:0/a-13:0/i-24:0) + Coenzyme A
DG(10:0/a-15:0/0:0) + Anteisopentadecanoyl-CoA => TG(10:0/a-15:0/a-15:0) + Coenzyme A
DG(10:0/a-15:0/0:0) + Anteisoheptadecanoyl-CoA => TG(10:0/a-15:0/a-17:0) + Coenzyme A
DG(10:0/a-15:0/0:0) + Anteisoheneicosanoyl-CoA => TG(10:0/a-15:0/a-21:0) + Coenzyme A
DG(10:0/a-15:0/0:0) + Anteisopentacosanoyl-CoA => TG(10:0/a-15:0/a-25:0) + Coenzyme A
DG(10:0/a-15:0/0:0) + Isododecanoyl-CoA => TG(10:0/a-15:0/i-12:0) + Coenzyme A
DG(10:0/a-15:0/0:0) + Isotridecanoyl-CoA => TG(10:0/a-15:0/i-13:0) + Coenzyme A
DG(10:0/a-15:0/0:0) + Isotetradecanoyl-CoA => TG(10:0/a-15:0/i-14:0) + Coenzyme A
DG(10:0/a-15:0/0:0) + Isopentadecanoyl-CoA => TG(10:0/a-15:0/i-15:0) + Coenzyme A
DG(10:0/a-15:0/0:0) + Isohexadecanoyl-CoA => TG(10:0/a-15:0/i-16:0) + Coenzyme A
DG(10:0/a-15:0/0:0) + Isoheptadecanoyl-CoA => TG(10:0/a-15:0/i-17:0) + Coenzyme A
DG(10:0/a-15:0/0:0) + Isooctadecanoyl-CoA => TG(10:0/a-15:0/i-18:0) + Coenzyme A
DG(10:0/a-15:0/0:0) + Isononadecanoyl-CoA => TG(10:0/a-15:0/i-19:0) + Coenzyme A
DG(10:0/a-15:0/0:0) + Isoeicosanoyl-CoA => TG(10:0/a-15:0/i-20:0) + Coenzyme A
DG(10:0/a-15:0/0:0) + Isoheneicosanoyl-CoA => TG(10:0/a-15:0/i-21:0) + Coenzyme A
DG(10:0/a-15:0/0:0) + Isodocosanoyl-CoA => TG(10:0/a-15:0/i-22:0) + Coenzyme A
DG(10:0/a-15:0/0:0) + Isotetracosanoyl-CoA => TG(10:0/a-15:0/i-24:0) + Coenzyme A
DG(10:0/a-17:0/0:0) + Anteisoheptadecanoyl-CoA => TG(10:0/a-17:0/a-17:0) + Coenzyme A
DG(10:0/a-17:0/0:0) + Anteisoheneicosanoyl-CoA => TG(10:0/a-17:0/a-21:0) + Coenzyme A
DG(10:0/a-17:0/0:0) + Anteisopentacosanoyl-CoA => TG(10:0/a-17:0/a-25:0) + Coenzyme A
DG(10:0/a-17:0/0:0) + Isododecanoyl-CoA => TG(10:0/a-17:0/i-12:0) + Coenzyme A
DG(10:0/a-17:0/0:0) + Isotridecanoyl-CoA => TG(10:0/a-17:0/i-13:0) + Coenzyme A
DG(10:0/a-17:0/0:0) + Isotetradecanoyl-CoA => TG(10:0/a-17:0/i-14:0) + Coenzyme A
DG(10:0/a-17:0/0:0) + Isopentadecanoyl-CoA => TG(10:0/a-17:0/i-15:0) + Coenzyme A
DG(10:0/a-17:0/0:0) + Isohexadecanoyl-CoA => TG(10:0/a-17:0/i-16:0) + Coenzyme A
DG(10:0/a-17:0/0:0) + Isoheptadecanoyl-CoA => TG(10:0/a-17:0/i-17:0) + Coenzyme A
DG(10:0/a-17:0/0:0) + Isooctadecanoyl-CoA => TG(10:0/a-17:0/i-18:0) + Coenzyme A
DG(10:0/a-17:0/0:0) + Isononadecanoyl-CoA => TG(10:0/a-17:0/i-19:0) + Coenzyme A
DG(10:0/a-17:0/0:0) + Isoeicosanoyl-CoA => TG(10:0/a-17:0/i-20:0) + Coenzyme A
DG(10:0/a-17:0/0:0) + Isoheneicosanoyl-CoA => TG(10:0/a-17:0/i-21:0) + Coenzyme A
DG(10:0/a-17:0/0:0) + Isodocosanoyl-CoA => TG(10:0/a-17:0/i-22:0) + Coenzyme A
DG(10:0/a-17:0/0:0) + Isotetracosanoyl-CoA => TG(10:0/a-17:0/i-24:0) + Coenzyme A
DG(10:0/a-21:0/0:0) + Anteisoheneicosanoyl-CoA => TG(10:0/a-21:0/a-21:0) + Coenzyme A
DG(10:0/a-21:0/0:0) + Anteisopentacosanoyl-CoA => TG(10:0/a-21:0/a-25:0) + Coenzyme A
DG(10:0/a-21:0/0:0) + Isododecanoyl-CoA => TG(10:0/a-21:0/i-12:0) + Coenzyme A
DG(10:0/a-21:0/0:0) + Isotridecanoyl-CoA => TG(10:0/a-21:0/i-13:0) + Coenzyme A
DG(10:0/a-21:0/0:0) + Isotetradecanoyl-CoA => TG(10:0/a-21:0/i-14:0) + Coenzyme A
DG(10:0/a-21:0/0:0) + Isopentadecanoyl-CoA => TG(10:0/a-21:0/i-15:0) + Coenzyme A
DG(10:0/a-21:0/0:0) + Isohexadecanoyl-CoA => TG(10:0/a-21:0/i-16:0) + Coenzyme A
DG(10:0/a-21:0/0:0) + Isoheptadecanoyl-CoA => TG(10:0/a-21:0/i-17:0) + Coenzyme A
DG(10:0/a-21:0/0:0) + Isooctadecanoyl-CoA => TG(10:0/a-21:0/i-18:0) + Coenzyme A
DG(10:0/a-21:0/0:0) + Isononadecanoyl-CoA => TG(10:0/a-21:0/i-19:0) + Coenzyme A
DG(10:0/a-21:0/0:0) + Isoeicosanoyl-CoA => TG(10:0/a-21:0/i-20:0) + Coenzyme A
DG(10:0/a-21:0/0:0) + Isoheneicosanoyl-CoA => TG(10:0/a-21:0/i-21:0) + Coenzyme A
DG(10:0/a-21:0/0:0) + Isodocosanoyl-CoA => TG(10:0/a-21:0/i-22:0) + Coenzyme A
DG(10:0/a-21:0/0:0) + Isotetracosanoyl-CoA => TG(10:0/a-21:0/i-24:0) + Coenzyme A
DG(10:0/a-25:0/0:0) + Isododecanoyl-CoA => TG(10:0/a-25:0/i-12:0) + Coenzyme A
DG(10:0/a-25:0/0:0) + Isotridecanoyl-CoA => TG(10:0/a-25:0/i-13:0) + Coenzyme A
DG(10:0/a-25:0/0:0) + Isotetradecanoyl-CoA => TG(10:0/a-25:0/i-14:0) + Coenzyme A
DG(10:0/a-25:0/0:0) + Isopentadecanoyl-CoA => TG(10:0/a-25:0/i-15:0) + Coenzyme A
DG(10:0/a-25:0/0:0) + Isohexadecanoyl-CoA => TG(10:0/a-25:0/i-16:0) + Coenzyme A
DG(10:0/a-25:0/0:0) + Isoheptadecanoyl-CoA => TG(10:0/a-25:0/i-17:0) + Coenzyme A
DG(10:0/a-25:0/0:0) + Isooctadecanoyl-CoA => TG(10:0/a-25:0/i-18:0) + Coenzyme A
DG(10:0/a-25:0/0:0) + Isononadecanoyl-CoA => TG(10:0/a-25:0/i-19:0) + Coenzyme A
DG(10:0/a-25:0/0:0) + Isoeicosanoyl-CoA => TG(10:0/a-25:0/i-20:0) + Coenzyme A
DG(10:0/i-12:0/0:0) + Isododecanoyl-CoA => TG(10:0/i-12:0/i-12:0) + Coenzyme A
DG(10:0/i-12:0/0:0) + Isotridecanoyl-CoA => TG(10:0/i-12:0/i-13:0) + Coenzyme A
DG(10:0/i-12:0/0:0) + Isotetradecanoyl-CoA => TG(10:0/i-12:0/i-14:0) + Coenzyme A
DG(10:0/i-12:0/0:0) + Isopentadecanoyl-CoA => TG(10:0/i-12:0/i-15:0) + Coenzyme A
DG(10:0/i-12:0/0:0) + Isohexadecanoyl-CoA => TG(10:0/i-12:0/i-16:0) + Coenzyme A
DG(10:0/i-12:0/0:0) + Isoheptadecanoyl-CoA => TG(10:0/i-12:0/i-17:0) + Coenzyme A
DG(10:0/i-12:0/0:0) + Isooctadecanoyl-CoA => TG(10:0/i-12:0/i-18:0) + Coenzyme A
DG(10:0/i-12:0/0:0) + Isononadecanoyl-CoA => TG(10:0/i-12:0/i-19:0) + Coenzyme A
DG(10:0/i-12:0/0:0) + Isoeicosanoyl-CoA => TG(10:0/i-12:0/i-20:0) + Coenzyme A
DG(10:0/i-12:0/0:0) + Isoheneicosanoyl-CoA => TG(10:0/i-12:0/i-21:0) + Coenzyme A
DG(10:0/i-12:0/0:0) + Isodocosanoyl-CoA => TG(10:0/i-12:0/i-22:0) + Coenzyme A
DG(10:0/i-12:0/0:0) + Isotetracosanoyl-CoA => TG(10:0/i-12:0/i-24:0) + Coenzyme A
DG(10:0/i-13:0/0:0) + Isotridecanoyl-CoA => TG(10:0/i-13:0/i-13:0) + Coenzyme A
DG(10:0/i-13:0/0:0) + Isotetradecanoyl-CoA => TG(10:0/i-13:0/i-14:0) + Coenzyme A
DG(10:0/i-13:0/0:0) + Isopentadecanoyl-CoA => TG(10:0/i-13:0/i-15:0) + Coenzyme A
DG(10:0/i-13:0/0:0) + Isohexadecanoyl-CoA => TG(10:0/i-13:0/i-16:0) + Coenzyme A
DG(10:0/i-13:0/0:0) + Isoheptadecanoyl-CoA => TG(10:0/i-13:0/i-17:0) + Coenzyme A
DG(10:0/i-13:0/0:0) + Isooctadecanoyl-CoA => TG(10:0/i-13:0/i-18:0) + Coenzyme A
DG(10:0/i-13:0/0:0) + Isononadecanoyl-CoA => TG(10:0/i-13:0/i-19:0) + Coenzyme A
DG(10:0/i-13:0/0:0) + Isoeicosanoyl-CoA => TG(10:0/i-13:0/i-20:0) + Coenzyme A
DG(10:0/i-13:0/0:0) + Isoheneicosanoyl-CoA => TG(10:0/i-13:0/i-21:0) + Coenzyme A
DG(10:0/i-13:0/0:0) + Isodocosanoyl-CoA => TG(10:0/i-13:0/i-22:0) + Coenzyme A
DG(10:0/i-13:0/0:0) + Isotetracosanoyl-CoA => TG(10:0/i-13:0/i-24:0) + Coenzyme A
DG(10:0/i-14:0/0:0) + Isotetradecanoyl-CoA => TG(10:0/i-14:0/i-14:0) + Coenzyme A
DG(10:0/i-14:0/0:0) + Isopentadecanoyl-CoA => TG(10:0/i-14:0/i-15:0) + Coenzyme A
DG(10:0/i-14:0/0:0) + Isohexadecanoyl-CoA => TG(10:0/i-14:0/i-16:0) + Coenzyme A
DG(10:0/i-14:0/0:0) + Isoheptadecanoyl-CoA => TG(10:0/i-14:0/i-17:0) + Coenzyme A
DG(10:0/i-14:0/0:0) + Isooctadecanoyl-CoA => TG(10:0/i-14:0/i-18:0) + Coenzyme A
DG(10:0/i-14:0/0:0) + Isononadecanoyl-CoA => TG(10:0/i-14:0/i-19:0) + Coenzyme A
DG(10:0/i-14:0/0:0) + Isoeicosanoyl-CoA => TG(10:0/i-14:0/i-20:0) + Coenzyme A
DG(10:0/i-14:0/0:0) + Isoheneicosanoyl-CoA => TG(10:0/i-14:0/i-21:0) + Coenzyme A
DG(10:0/i-14:0/0:0) + Isodocosanoyl-CoA => TG(10:0/i-14:0/i-22:0) + Coenzyme A
DG(10:0/i-14:0/0:0) + Isotetracosanoyl-CoA => TG(10:0/i-14:0/i-24:0) + Coenzyme A
DG(10:0/i-15:0/0:0) + Isopentadecanoyl-CoA => TG(10:0/i-15:0/i-15:0) + Coenzyme A
DG(10:0/i-15:0/0:0) + Isohexadecanoyl-CoA => TG(10:0/i-15:0/i-16:0) + Coenzyme A
DG(10:0/i-15:0/0:0) + Isoheptadecanoyl-CoA => TG(10:0/i-15:0/i-17:0) + Coenzyme A
DG(10:0/i-15:0/0:0) + Isooctadecanoyl-CoA => TG(10:0/i-15:0/i-18:0) + Coenzyme A
DG(10:0/i-15:0/0:0) + Isononadecanoyl-CoA => TG(10:0/i-15:0/i-19:0) + Coenzyme A
DG(10:0/i-15:0/0:0) + Isoeicosanoyl-CoA => TG(10:0/i-15:0/i-20:0) + Coenzyme A
DG(10:0/i-15:0/0:0) + Isoheneicosanoyl-CoA => TG(10:0/i-15:0/i-21:0) + Coenzyme A
DG(10:0/i-15:0/0:0) + Isodocosanoyl-CoA => TG(10:0/i-15:0/i-22:0) + Coenzyme A
DG(10:0/i-15:0/0:0) + Isotetracosanoyl-CoA => TG(10:0/i-15:0/i-24:0) + Coenzyme A
DG(10:0/i-16:0/0:0) + Isohexadecanoyl-CoA => TG(10:0/i-16:0/i-16:0) + Coenzyme A
DG(10:0/i-16:0/0:0) + Isoheptadecanoyl-CoA => TG(10:0/i-16:0/i-17:0) + Coenzyme A
DG(10:0/i-16:0/0:0) + Isooctadecanoyl-CoA => TG(10:0/i-16:0/i-18:0) + Coenzyme A
DG(10:0/i-16:0/0:0) + Isononadecanoyl-CoA => TG(10:0/i-16:0/i-19:0) + Coenzyme A
DG(10:0/i-16:0/0:0) + Isoeicosanoyl-CoA => TG(10:0/i-16:0/i-20:0) + Coenzyme A
DG(10:0/i-16:0/0:0) + Isoheneicosanoyl-CoA => TG(10:0/i-16:0/i-21:0) + Coenzyme A
DG(10:0/i-16:0/0:0) + Isodocosanoyl-CoA => TG(10:0/i-16:0/i-22:0) + Coenzyme A
DG(10:0/i-16:0/0:0) + Isotetracosanoyl-CoA => TG(10:0/i-16:0/i-24:0) + Coenzyme A
DG(10:0/i-17:0/0:0) + Isoheptadecanoyl-CoA => TG(10:0/i-17:0/i-17:0) + Coenzyme A
DG(10:0/i-17:0/0:0) + Isooctadecanoyl-CoA => TG(10:0/i-17:0/i-18:0) + Coenzyme A
DG(10:0/i-17:0/0:0) + Isononadecanoyl-CoA => TG(10:0/i-17:0/i-19:0) + Coenzyme A
DG(10:0/i-17:0/0:0) + Isoeicosanoyl-CoA => TG(10:0/i-17:0/i-20:0) + Coenzyme A
DG(10:0/i-17:0/0:0) + Isoheneicosanoyl-CoA => TG(10:0/i-17:0/i-21:0) + Coenzyme A
DG(10:0/i-17:0/0:0) + Isodocosanoyl-CoA => TG(10:0/i-17:0/i-22:0) + Coenzyme A
DG(10:0/i-17:0/0:0) + Isotetracosanoyl-CoA => TG(10:0/i-17:0/i-24:0) + Coenzyme A
DG(10:0/i-18:0/0:0) + Isooctadecanoyl-CoA => TG(10:0/i-18:0/i-18:0) + Coenzyme A